Citrate cycle (TCA cycle) in Legionella oakridgensis ATCC 33761 = DSM 21215
Subsystem of KBase model GCF_000512355.1, a genome-scale metabolic model of Legionella oakridgensis ATCC 33761 = DSM 21215. It holds 9 reactions and 9 genes.
The model file names no subsystems; reactions are grouped by the subsystem or pathway that their identifiers have in BiGG, VMH, KEGG or MetaCyc, so a group may be only a fragment of its pathway.

1. (S)-malate:NAD+ oxidoreductase, EC 1.1.1.299, 1.1.1.37
   NAD + L-Malate <=> NADH + Oxaloacetate + H+  (cytosol)
   Genes: LOA_RS03470

2. acetyl-CoA:oxaloacetate C-acetyltransferase (thioester-hydrolysing), EC 2.3.3.1, 2.3.3.16, 2.3.3.3
   H2O + Acetyl-CoA + Oxaloacetate => CoA + H+ + Citrate  (cytosol)
   Genes: LOA_RS08045

3. citrate hydro-lyase (cis-aconitate-forming), EC 4.2.1.3, 4.2.1.4
   Citrate <=> H2O + cis-Aconitate  (cytosol)
   Genes: LOA_RS02605 and LOA_RS07535

4. isocitrate hydro-lyase (cis-aconitate-forming), EC 4.2.1.3
   Isocitrate <=> H2O + cis-Aconitate  (cytosol)
   Genes: LOA_RS02605 and LOA_RS07535

5. Succinate:CoA ligase (ADP-forming), EC 6.2.1.5
   ATP + CoA + Succinate <=> ADP + Phosphate + Succinyl-CoA  (cytosol)
   Genes: LOA_RS02395 and LOA_RS02400

6. succinyl-CoA:enzyme N6-(dihydrolipoyl)lysine S-succinyltransferase, EC 2.3.1.61
   Succinyl-CoA + Dihydrolipoamide <=> CoA + S-Succinyldihydrolipoamide  (cytosol)
   Genes: LOA_RS02390

7. (S)-malate hydro-lyase (fumarate-forming), EC 4.2.1.2
   L-Malate <=> H2O + Fumarate  (cytosol)
   Genes: LOA_RS12560

8. Isocitrate:NADP+ oxidoreductase (decarboxylating), EC 1.1.1.42
   NADP + Isocitrate <=> NADPH + H+ + Oxalosuccinate  (cytosol)
   Genes: LOA_RS05435

9. oxalosuccinate carboxy-lyase (2-oxoglutarate-forming), EC 1.1.1.42, 4.1.1.-
   H+ + Oxalosuccinate => CO2 + 2-Oxoglutarate  (cytosol)
   Genes: LOA_RS05435